Pathway: Nucleotide metabolism - Salmonella enterica subsp. enterica serovar Paratyphi A AKU12601
KEGG pathway sek01232
Organism: Salmonella enterica subsp. enterica serovar Paratyphi A AKU12601 (Prokaryotes > Bacteria > Enterobacteria > Salmonella)
Derived from the reference map by orthology, which does not show that the pathway is active here.
Class: Pathway map

## Deoxyribonucleotide biosynthesis, ADP/GDP/CDP/UDP => dATP/dGTP/dCTP/dUTP (module M00053, complete in this genome)
Step 1: ADP => dADP. dADP + Thioredoxin disulfide + H2O <=> Thioredoxin + ADP (R02017, EC 1.17.4.1). Catalysed by ribonucleoside-diphosphate reductase alpha chain: SSPA0552, SSPA2486; ribonucleoside-diphosphate reductase beta chain: SSPA0551.
Step 2: dADP <=> dATP. ATP + dADP <=> ADP + dATP (R01137, EC 2.7.4.6). Catalysed by nucleoside-diphosphate kinase: SSPA0321.
Step 3: New starting compound: GDP => dGDP. dGDP + Thioredoxin disulfide + H2O <=> GDP + Thioredoxin (R02019, EC 1.17.4.1). Catalysed by ribonucleoside-diphosphate reductase alpha chain: SSPA0552, SSPA2486; ribonucleoside-diphosphate reductase beta chain: SSPA0551.
Step 4: dGDP <=> dGTP. ATP + dGDP <=> ADP + dGTP (R01857, EC 2.7.4.6). Catalysed by nucleoside-diphosphate kinase: SSPA0321.
Step 5: New starting compound: CDP => dCDP. dCDP + Thioredoxin disulfide + H2O <=> Thioredoxin + CDP (R02024, EC 1.17.4.1). Catalysed by ribonucleoside-diphosphate reductase alpha chain: SSPA0552, SSPA2486; ribonucleoside-diphosphate reductase beta chain: SSPA0551.
Step 6: dCDP <=> dCTP. ATP + dCDP <=> ADP + dCTP (R02326, EC 2.7.4.6). Catalysed by nucleoside-diphosphate kinase: SSPA0321.
Step 7: New starting compound: UDP <=> dUDP. dUDP + Thioredoxin disulfide + H2O <=> Thioredoxin + UDP (R02018, EC 1.17.4.1). Catalysed by ribonucleoside-diphosphate reductase alpha chain: SSPA0552, SSPA2486; ribonucleoside-diphosphate reductase beta chain: SSPA0551.
Step 8: dUDP <=> dUTP. ATP + dUDP <=> ADP + dUTP (R02331, EC 2.7.4.6). Catalysed by nucleoside-diphosphate kinase: SSPA0321.

## Pyrimidine deoxyribonucleotide biosynthesis, UDP => dTTP (module M00938, complete in this genome)
Step 1: UDP <=> dUDP. Reaction R02018 (SSPA0552, SSPA2486, SSPA0551), as in step 7 of module M00053.
Step 2: dUDP <=> dUTP. Reaction R02331 (SSPA0321), as in step 8 of module M00053.
Step 3: dUTP => dUMP. dUTP + H2O <=> dUMP + Diphosphate (R02100, EC 3.6.1.23). Catalysed by dUTP diphosphatase: SSPA3346.
Step 4: dUMP => dTMP. dUMP + 5,10-Methylenetetrahydrofolate <=> Dihydrofolate + dTMP (R02101, EC 2.1.1.45). Catalysed by thymidylate synthase: SSPA2669.
Step 5: dTMP => dTDP. ATP + dTMP <=> ADP + dTDP (R02094, EC 2.7.4.9). Catalysed by dTMP kinase: SSPA1535.
Step 6: dTDP <=> dTTP. ATP + dTDP <=> ADP + dTTP (R02093, EC 2.7.4.6). Catalysed by nucleoside-diphosphate kinase: SSPA0321.

## Guanine ribonucleotide biosynthesis, IMP => GDP,GTP (module M00050, complete in this genome)
Step 1: IMP => Xanthosine 5'-phosphate. IMP + NAD+ + H2O <=> Xanthosine 5'-phosphate + NADH + H+ (R01130, EC 1.1.1.205). Catalysed by IMP dehydrogenase: SSPA0333.
Step 2: Xanthosine 5'-phosphate => GMP. ATP + Xanthosine 5'-phosphate + Ammonia <=> AMP + Diphosphate + GMP (R01230, EC 6.3.5.2). Catalysed by GMP synthase (glutamine-hydrolysing): SSPA0334, SSPA0402. Alternatively: ATP + Xanthosine 5'-phosphate + L-Glutamine + H2O <=> AMP + Diphosphate + GMP + L-Glutamate (R01231, EC 6.3.5.2). Catalysed by GMP synthase (glutamine-hydrolysing): SSPA0334, SSPA0402.
Step 3: GMP <=> GDP. ATP + GMP <=> ADP + GDP (R00332, EC 2.7.4.8). Catalysed by guanylate kinase: SSPA3355.
Step 4: GDP <=> GTP. ATP + GDP <=> ADP + GTP (R00330, EC 2.7.4.6). Catalysed by nucleoside-diphosphate kinase: SSPA0321.

## Pyrimidine ribonucleotide biosynthesis, UMP => UDP/UTP,CDP/CTP (module M00052, complete in this genome)
Step 1: UMP <=> UDP. ATP + UMP <=> ADP + UDP (R00158, EC 2.7.4.22). Catalysed by uridylate kinase: SSPA0217.
Step 2: UDP <=> UTP. ATP + UDP <=> ADP + UTP (R00156, EC 2.7.4.6). Catalysed by nucleoside-diphosphate kinase: SSPA0321.
Step 3: UTP => CTP. ATP + UTP + Ammonia <=> ADP + Orthophosphate + CTP (R00571, EC 6.3.4.2). Catalysed by CTP synthase: SSPA2617. Alternatively: ATP + UTP + L-Glutamine + H2O <=> ADP + Orthophosphate + CTP + L-Glutamate (R00573, EC 6.3.4.2). Catalysed by CTP synthase: SSPA2617.
Step 4: CTP <=> CDP. ATP + CDP <=> ADP + CTP (R00570, EC 2.7.4.6). Catalysed by nucleoside-diphosphate kinase: SSPA0321.

## Adenine ribonucleotide biosynthesis, IMP => ADP,ATP (module M00049, complete in this genome)
Step 1: IMP => N6-(1,2-Dicarboxyethyl)-AMP. GTP + IMP + L-Aspartate <=> GDP + Orthophosphate + N6-(1,2-Dicarboxyethyl)-AMP (R01135, EC 6.3.4.4). Catalysed by adenylosuccinate synthase: SSPA3882.
Step 2: N6-(1,2-Dicarboxyethyl)-AMP => AMP. N6-(1,2-Dicarboxyethyl)-AMP <=> Fumarate + AMP (R01083, EC 4.3.2.2). Catalysed by adenylosuccinate lyase: SSPA1503.
Step 3: AMP <=> ADP. ATP + AMP <=> 2 ADP (R00127, EC 2.7.4.3). Catalysed by adenylate kinase: SSPA2077.
Step 4: ADP <=> ATP. ATP + NDP <=> ADP + Nucleoside triphosphate (R00331, EC 2.7.4.6). Catalysed by nucleoside-diphosphate kinase: SSPA0321.

## Adenine ribonucleotide degradation, AMP => Urate (module M00958, partly present)
Step 1: AMP => IMP. Reaction R00181. No gene is listed for this step.
Step 2: IMP => Inosine. IMP + H2O <=> Inosine + Orthophosphate (R01126, EC 3.1.3.5, 3.1.3.-). Catalysed by 5'-nucleotidase: SSPA1921; 5'/3'-nucleotidase: SSPA2595; 5'-nucleotidase / UDP-sugar diphosphatase: SSPA2071; GMP/IMP 5'-nucleotidase: SSPA3136.
Step 3: From the substrate of step 1: AMP => Adenosine. AMP + H2O <=> Adenosine + Orthophosphate (R00183, EC 3.1.3.5). Catalysed by 5'-nucleotidase: SSPA1921; 5'/3'-nucleotidase: SSPA2595; 5'-nucleotidase / UDP-sugar diphosphatase: SSPA2071.
Step 4: Adenosine => Inosine. Adenosine + H2O <=> Inosine + Ammonia (R01560, EC 3.5.4.4). Catalysed by purine-nucleoside/S-methyl-5'-thioadenosine phosphorylase / adenosine deaminase: SSPA2347.
Step 5: Inosine <=> Hypoxanthine. Inosine + Orthophosphate <=> Hypoxanthine + alpha-D-Ribose 1-phosphate (R01863, EC 2.4.2.1). Catalysed by purine-nucleoside phosphorylase: SSPA4069; purine-nucleoside/S-methyl-5'-thioadenosine phosphorylase / adenosine deaminase: SSPA2347; purine/pyrimidine-nucleoside phosphorylase: SSPA2175.
Step 6: Hypoxanthine => Xanthine. Reaction R01768 or R01769. No gene is listed for this step.
Step 7: Xanthine => Urate. Reaction R02103 or R02107. No gene is listed for this step.

## Guanine ribonucleotide degradation, GMP => Urate (module M00959, partly present)
Step 1: GMP => Guanosine. GMP + H2O <=> Guanosine + Orthophosphate (R01227, EC 3.1.3.5, 3.1.3.-). Catalysed by 5'-nucleotidase: SSPA1921; 5'/3'-nucleotidase: SSPA2595; 5'-nucleotidase / UDP-sugar diphosphatase: SSPA2071; GMP/IMP 5'-nucleotidase: SSPA3136.
Step 2: Guanosine <=> Guanine. Guanosine + Orthophosphate <=> Guanine + alpha-D-Ribose 1-phosphate (R02147, EC 2.4.2.1). Catalysed by purine-nucleoside phosphorylase: SSPA4069; purine-nucleoside/S-methyl-5'-thioadenosine phosphorylase / adenosine deaminase: SSPA2347; purine/pyrimidine-nucleoside phosphorylase: SSPA2175.
Step 3: Guanine => Xanthine. Reaction R01676. No gene is listed for this step.
Step 4: Xanthine => Urate. Reaction R02103 or R02107. No gene is listed for this step.

## Further reactions
* AMP => Adenine. AMP + H2O <=> Adenine + D-Ribose 5-phosphate (R00182, EC 3.2.2.4). Catalysed by AMP nucleosidase: SSPA0807; pyrimidine/purine-5'-nucleotide nucleosidase: SSPA2638.
* Adenine <=> AMP. AMP + Diphosphate <=> Adenine + 5-Phospho-alpha-D-ribose 1-diphosphate (R00190, EC 2.4.2.7). Catalysed by adenine phosphoribosyltransferase: SSPA2082.
* Hypoxanthine => IMP. IMP + Diphosphate <=> Hypoxanthine + 5-Phospho-alpha-D-ribose 1-diphosphate (R01132, EC 2.4.2.8). Catalysed by hypoxanthine phosphoribosyltransferase: SSPA0169.
* GMP => IMP. IMP + Ammonia + NADP+ <=> GMP + NADPH + H+ (R01134, EC 1.7.1.7). Catalysed by GMP reductase: SSPA0141.
* dGTP => Deoxyguanosine. dGTP + H2O <=> Deoxyguanosine + Triphosphate (R01856, EC 3.1.5.1). Catalysed by dGTPase: SSPA0207.
* dGMP => Deoxyguanosine. dGMP + H2O <=> Deoxyguanosine + Orthophosphate (R01968, EC 3.1.3.5, 3.1.3.89). Catalysed by 5'-nucleotidase: SSPA1921; 5'/3'-nucleotidase: SSPA2595; 5'-deoxynucleotidase: SSPA0496; 5'-nucleotidase / UDP-sugar diphosphatase: SSPA2071.
* Deoxyguanosine <=> Guanine. Deoxyguanosine + Orthophosphate <=> Guanine + 2-Deoxy-D-ribose 1-phosphate (R01969, EC 2.4.2.1). Catalysed by purine-nucleoside phosphorylase: SSPA4069.
* Guanine => GMP. GMP + Diphosphate <=> Guanine + 5-Phospho-alpha-D-ribose 1-diphosphate (R01229, EC 2.4.2.22, 2.4.2.8). Catalysed by hypoxanthine phosphoribosyltransferase: SSPA0169; xanthine phosphoribosyltransferase: SSPA2276.
* dGMP <=> dGDP. ATP + dGMP <=> ADP + dGDP (R02090, EC 2.7.4.8). Catalysed by guanylate kinase: SSPA3355.
* CMP => Cytosine. CMP + H2O <=> Cytosine + D-Ribose 5-phosphate (R00510, EC 3.2.2.10). Catalysed by pyrimidine/purine-5'-nucleotide nucleosidase: SSPA2638.
* Cytosine => Uracil. Cytosine + H2O <=> Uracil + Ammonia (R00974, EC 3.5.4.1). Catalysed by cytosine/creatinine deaminase: SSPA2989.
* Uracil => UMP. UMP + Diphosphate <=> Uracil + 5-Phospho-alpha-D-ribose 1-diphosphate (R00966, EC 2.4.2.9). Catalysed by uracil phosphoribosyltransferase: SSPA0345.
* UMP => Uridine. UMP + H2O <=> Uridine + Orthophosphate (R00963, EC 3.1.3.5, 3.1.3.-). Catalysed by 5'-nucleotidase: SSPA1921; 5'/3'-nucleotidase: SSPA2595; pyrimidine 5'-nucleotidase: SSPA4059; 5'-nucleotidase / UDP-sugar diphosphatase: SSPA2071.
* Uridine => UMP. ATP + Uridine <=> ADP + UMP (R00964, EC 2.7.1.48). Catalysed by uridine kinase: SSPA0701.
* UMP => Uracil. UMP + H2O <=> Uracil + D-Ribose 5-phosphate (R12955, EC 3.2.2.10). Catalysed by pyrimidine/purine-5'-nucleotide nucleosidase: SSPA2638.
* Uridine => UMP. GTP + Uridine <=> GDP + UMP (R00968, EC 2.7.1.48). Catalysed by uridine kinase: SSPA0701.
* Uridine => Uracil. Uridine + H2O <=> Uracil + D-Ribose (R01080, EC 3.2.2.3, 3.2.2.8). Catalysed by pyrimidine-specific ribonucleoside hydrolase: SSPA1931; non-specific riboncleoside hydrolase: SSPA0048.
* Uridine <=> Uracil. Uridine + Orthophosphate <=> Uracil + alpha-D-Ribose 1-phosphate (R01876, EC 2.4.2.2, 2.4.2.3). Catalysed by uridine phosphorylase: SSPA3496, SSPA3547; purine/pyrimidine-nucleoside phosphorylase: SSPA2175.
* CMP => Cytidine. CMP + H2O <=> Cytidine + Orthophosphate (R00511, EC 3.1.3.5, 3.1.3.-). Catalysed by 5'-nucleotidase: SSPA1921; 5'/3'-nucleotidase: SSPA2595; pyrimidine 5'-nucleotidase: SSPA4059; 5'-nucleotidase / UDP-sugar diphosphatase: SSPA2071.
* Cytidine => CMP. ATP + Cytidine <=> ADP + CMP (R00513, EC 2.7.1.48). Catalysed by uridine kinase: SSPA0701.
* CMP <=> CDP. ATP + CMP <=> ADP + CDP (R00512, EC 2.7.4.25). Catalysed by CMP/dCMP kinase: SSPA1690.
* Cytidine => CMP. GTP + Cytidine <=> GDP + CMP (R00517, EC 2.7.1.48). Catalysed by uridine kinase: SSPA0701.
* Cytidine => Uridine. Cytidine + H2O <=> Uridine + Ammonia (R01878, EC 3.5.4.5). Catalysed by cytidine deaminase: SSPA0627.
* Cytidine => Cytosine. Cytidine + H2O <=> Cytosine + D-Ribose (R02137, EC 3.2.2.8). Catalysed by pyrimidine-specific ribonucleoside hydrolase: SSPA1931; non-specific riboncleoside hydrolase: SSPA0048.
* Cytidine <=> Cytosine. Cytidine + Orthophosphate <=> Cytosine + alpha-D-Ribose 1-phosphate (R02296, EC 2.4.2.2). Catalysed by purine/pyrimidine-nucleoside phosphorylase: SSPA2175.
* dCTP => dCMP. dCTP + H2O <=> dCMP + Diphosphate (R01668, EC 3.6.1.65). Catalysed by (d)CTP diphosphatase: SSPA1434.
* dUMP => dUDP. ATP + dUMP <=> ADP + dUDP (R02098, EC 2.7.4.9). Catalysed by dTMP kinase: SSPA1535.
* dUMP => Deoxyuridine. dUMP + H2O <=> Deoxyuridine + Orthophosphate (R02102, EC 3.1.3.5, 3.1.3.89, 3.1.3.-). Catalysed by 5'-nucleotidase: SSPA1921; 5'/3'-nucleotidase: SSPA2595; 5'-deoxynucleotidase: SSPA0496; pyrimidine 5'-nucleotidase: SSPA4059; 5'-nucleotidase / UDP-sugar diphosphatase: SSPA2071.
* Deoxyuridine => dUMP. ATP + Deoxyuridine <=> ADP + dUMP (R02099, EC 2.7.1.21). Catalysed by thymidine kinase: SSPA1047.
* dCMP => Deoxycytidine. dCMP + H2O <=> Deoxycytidine + Orthophosphate (R01664, EC 3.1.3.5, 3.1.3.89, 3.1.3.-). Catalysed by 5'-nucleotidase: SSPA1921; 5'/3'-nucleotidase: SSPA2595; 5'-deoxynucleotidase: SSPA0496; pyrimidine 5'-nucleotidase: SSPA4059; 5'-nucleotidase / UDP-sugar diphosphatase: SSPA2071.
* dCMP <=> dCDP. ATP + dCMP <=> ADP + dCDP (R01665, EC 2.7.4.25). Catalysed by CMP/dCMP kinase: SSPA1690.
* Deoxycytidine => Deoxyuridine. Deoxycytidine + H2O <=> Deoxyuridine + Ammonia (R02485, EC 3.5.4.5). Catalysed by cytidine deaminase: SSPA0627.
* dCTP => dUTP. dCTP + H2O <=> dUTP + Ammonia (R02325, EC 3.5.4.13). Catalysed by dCTP deaminase: SSPA0702.
* dTMP => Thymidine. dTMP + H2O <=> Thymidine + Orthophosphate (R01569, EC 3.1.3.5, 3.1.3.89, 3.1.3.-). Catalysed by 5'-nucleotidase: SSPA1921; 5'/3'-nucleotidase: SSPA2595; 5'-deoxynucleotidase: SSPA0496; pyrimidine 5'-nucleotidase: SSPA4059; 5'-nucleotidase / UDP-sugar diphosphatase: SSPA2071.
* Thymidine => dTMP. ATP + Thymidine <=> ADP + dTMP (R01567, EC 2.7.1.21). Catalysed by thymidine kinase: SSPA1047.
* dTMP => Thymine. dTMP + H2O <=> Thymine + 2-Deoxy-D-ribose 1-phosphate (R12956, EC 3.2.2.10). Catalysed by pyrimidine/purine-5'-nucleotide nucleosidase: SSPA2638.
* Thymidine <=> Thymine. Thymidine + Orthophosphate <=> Thymine + 2-Deoxy-D-ribose 1-phosphate (R01570, EC 2.4.2.2, 2.4.2.4). Catalysed by thymidine phosphorylase: SSPA4067; purine/pyrimidine-nucleoside phosphorylase: SSPA2175.
* dTTP => dTMP. dTTP + H2O <=> dTMP + Diphosphate (R11323, EC 3.6.1.9, 3.6.1.-). Catalysed by nucleoside triphosphate diphosphatase: SSPA2618; nucleoside triphosphate pyrophosphatase: SSPA3024.
* Inosine <=> IMP. ATP + Inosine <=> ADP + IMP (R01131, EC 2.7.1.73). Catalysed by inosine kinase: SSPA2074.
* Adenosine <=> Adenine. Adenosine + Orthophosphate <=> Adenine + alpha-D-Ribose 1-phosphate (R01561, EC 2.4.2.1). Catalysed by purine-nucleoside phosphorylase: SSPA4069; purine-nucleoside/S-methyl-5'-thioadenosine phosphorylase / adenosine deaminase: SSPA2347; purine/pyrimidine-nucleoside phosphorylase: SSPA2175.
* Xanthine => Xanthosine 5'-phosphate. Xanthosine 5'-phosphate + Diphosphate <=> Xanthine + 5-Phospho-alpha-D-ribose 1-diphosphate (R02142, EC 2.4.2.22, 2.4.2.8). Catalysed by hypoxanthine phosphoribosyltransferase: SSPA0169; xanthine phosphoribosyltransferase: SSPA2276.
* Xanthosine 5'-phosphate => Xanthosine. Xanthosine 5'-phosphate + H2O <=> Xanthosine + Orthophosphate (R02719, EC 3.1.3.5). Catalysed by 5'-nucleotidase: SSPA1921; 5'/3'-nucleotidase: SSPA2595; 5'-nucleotidase / UDP-sugar diphosphatase: SSPA2071.
* Xanthosine <=> Xanthine. Xanthosine + Orthophosphate <=> Xanthine + alpha-D-Ribose 1-phosphate (R02297, EC 2.4.2.1). Catalysed by purine-nucleoside phosphorylase: SSPA4069; purine/pyrimidine-nucleoside phosphorylase: SSPA2175.
* ATP => AMP. ATP + H2O <=> AMP + Diphosphate (R00087, EC 3.6.1.9). Catalysed by nucleoside triphosphate diphosphatase: SSPA2618.
* ATP => dATP. ATP + Formate <=> dATP + CO2 + H2O (R11634, EC 1.1.98.6). Catalysed by ribonucleoside-triphosphate reductase (formate): SSPA3950.
* GTP => GMP. GTP + H2O <=> GMP + Diphosphate (R00426, EC 3.6.1.9). Catalysed by nucleoside triphosphate diphosphatase: SSPA2618.
* GTP => dGTP. GTP + Formate <=> dGTP + CO2 + H2O (R11633, EC 1.1.98.6). Catalysed by ribonucleoside-triphosphate reductase (formate): SSPA3950.
* UTP => UMP. UTP + H2O <=> UMP + Diphosphate (R00662, EC 3.6.1.9, 3.6.1.-). Catalysed by nucleoside triphosphate diphosphatase: SSPA2618; nucleoside triphosphate pyrophosphatase: SSPA3024; UTP pyrophosphatase: SSPA2885.
* UTP => dUTP. UTP + Formate <=> dUTP + CO2 + H2O (R11635, EC 1.1.98.6). Catalysed by ribonucleoside-triphosphate reductase (formate): SSPA3950.
* CTP => CMP. CTP + H2O <=> CMP + Diphosphate (R00515, EC 3.6.1.65, 3.6.1.9, 3.6.1.-). Catalysed by nucleoside triphosphate diphosphatase: SSPA2618; nucleoside triphosphate pyrophosphatase: SSPA3024; (d)CTP diphosphatase: SSPA1434.
* CTP => dCTP. CTP + Formate <=> dCTP + CO2 + H2O (R11636, EC 1.1.98.6). Catalysed by ribonucleoside-triphosphate reductase (formate): SSPA3950.
* Guanosine <=> GMP. ATP + Guanosine <=> ADP + GMP (R01228, EC 2.7.1.73). Catalysed by inosine kinase: SSPA2074.
* XTP => Xanthosine 5'-phosphate. XTP + H2O <=> Xanthosine 5'-phosphate + Diphosphate (R02720, EC 3.6.1.66). Catalysed by XTP/dITP diphosphohydrolase: SSPA2765.
* dIDP <=> dITP. ATP + dIDP <=> ADP + dITP (R03530, EC 2.7.4.6). Catalysed by nucleoside-diphosphate kinase: SSPA0321.
* dITP => 2'-Deoxyinosine 5'-phosphate. dITP + H2O <=> 2'-Deoxyinosine 5'-phosphate + Diphosphate (R03531, EC 3.6.1.66). Catalysed by XTP/dITP diphosphohydrolase: SSPA2765.
* 2'-Deoxyinosine 5'-phosphate => Deoxyinosine. 2'-Deoxyinosine 5'-phosphate + H2O <=> Deoxyinosine + Orthophosphate (R12958, EC 3.1.3.5, 3.1.3.89). Catalysed by 5'-nucleotidase: SSPA1921; 5'/3'-nucleotidase: SSPA2595; 5'-deoxynucleotidase: SSPA0496; 5'-nucleotidase / UDP-sugar diphosphatase: SSPA2071.
* Deoxyinosine <=> Hypoxanthine. Deoxyinosine + Orthophosphate <=> Hypoxanthine + 2-Deoxy-D-ribose 1-phosphate (R02748, EC 2.4.2.1). Catalysed by purine-nucleoside phosphorylase: SSPA4069.
* XTP => XDP. XTP + H2O <=> XDP + Orthophosphate (R12589, EC 3.6.1.73). Catalysed by inosine/xanthosine triphosphatase: SSPA4079.
* ITP => IDP. ITP + H2O <=> IDP + Orthophosphate (R00719, EC 3.6.1.73). Catalysed by inosine/xanthosine triphosphatase: SSPA4079.
* IDP <=> ITP. ATP + IDP <=> ADP + ITP (R00722, EC 2.7.4.6). Catalysed by nucleoside-diphosphate kinase: SSPA0321.
* dAMP <=> dADP. ATP + dAMP <=> ADP + dADP (R01547, EC 2.7.4.3). Catalysed by adenylate kinase: SSPA2077.
* dAMP => Deoxyadenosine. dAMP + H2O <=> Deoxyadenosine + Orthophosphate (R02088, EC 3.1.3.5, 3.1.3.89). Catalysed by 5'-nucleotidase: SSPA1921; 5'/3'-nucleotidase: SSPA2595; 5'-deoxynucleotidase: SSPA0496; 5'-nucleotidase / UDP-sugar diphosphatase: SSPA2071.
* Deoxyadenosine <=> Adenine. Deoxyadenosine + Orthophosphate <=> Adenine + 2-Deoxy-D-ribose 1-phosphate (R02557, EC 2.4.2.1). Catalysed by purine-nucleoside phosphorylase: SSPA4069.

## Modules complete in this genome
* Adenine ribonucleotide biosynthesis, IMP => ADP,ATP (M00049)
* Guanine ribonucleotide biosynthesis, IMP => GDP,GTP (M00050)
* Pyrimidine ribonucleotide biosynthesis, UMP => UDP/UTP,CDP/CTP (M00052)
* Deoxyribonucleotide biosynthesis, ADP/GDP/CDP/UDP => dATP/dGTP/dCTP/dUTP (M00053)
* Pyrimidine deoxyribonucleotide biosynthesis, UDP => dTTP (M00938)
